One subsystem of output (mishakula-group/BioEMMA_article), a genome-scale metabolic model of an organism or community that the file does not name: 6 reactions and 2 genes.

- H2O + Dodecanoyl-ACP => H+ + ACP + ddca in the cytosol. Dodecanoyl-[acyl-carrier-protein] hydrolase (EC 3.1.2.14), encoded by GJPNBCKF_02564 or GJPNBCKF_03938.
- H2O + Decanoyl-ACP => H+ + ACP + Decanoate in the cytosol. fatty-acyl-ACP hydrolase (EC 3.1.2.14), encoded by GJPNBCKF_02564.
- H2O + Myristoyl-ACP => H+ + ACP + Myristic acid in the cytosol. fatty-acyl-ACP hydrolase (EC 3.1.2.14), encoded by GJPNBCKF_02564.
- H2O + Octanoyl-ACP => H+ + ACP + octanoate in the cytosol. fatty-acyl-ACP hydrolase (EC 3.1.2.14), encoded by GJPNBCKF_02564.
- H2O + Octadecanoyl-ACP => H+ + ACP + ocdca in the cytosol. fatty-acyl-ACP hydrolase (EC 3.1.2.14), encoded by GJPNBCKF_02564.
- H2O + Stearoyl-[acyl-carrier protein] => H+ + ACP + ocdca in the cytosol. RXN-9548 (EC 3.1.2.14), encoded by GJPNBCKF_02564.

Genes: GJPNBCKF_02564, GJPNBCKF_03938

Subsystem: mycobacterial sulfolipid biosynthesis